Organism: Bos taurus
Category: Metabolite Pathway / Metabolic
Propagated by homology from SMP0033835

## Reactions among these elements
1. Dihydroxyacetone phosphate + NADH => Glycerol 3-phosphate + NAD; catalyst: Glycerol-3-phosphate dehydrogenase [NAD(+)], cytoplasmic (GPD1)
2. Eicosanoyl-CoA + Glycerol 3-phosphate => Coenzyme A + LysoPA(20:0/0:0); catalyst: Glycerol-3-phosphate acyltransferase (GNPAT)
3. LysoPA(20:0/0:0) + Dihomo-γ-Linolenoyl-CoA => Coenzyme A + PA(20:0/20:3(8Z,11Z,14Z)); catalyst: 1-Acyl-sn-glycerol-3-phosphate acyltransferase (AGPAT1)
4. PA(20:0/20:3(8Z,11Z,14Z)) + Water => DG(20:0/20:3(8Z,11Z,14Z)/0:0) + Phosphate; catalyst: Phosphatidate phosphatase
5. DG(20:0/20:3(8Z,11Z,14Z)/0:0) + Eicosadienoyl-CoA => TG(20:0/20:3(8Z,11Z,14Z)/20:2(11Z,14Z)) + Coenzyme A; catalyst: Diacylglycerol O-acyltransferase

## Proteins
Glycerol-3-phosphate dehydrogenase [NAD(+)], cytoplasmic (GPD1, Q5EA88)

## Metabolites
Coenzyme A; DG(20:0/20:3(8Z,11Z,14Z)/0:0); Dihomo-γ-Linolenoyl-CoA; Dihydroxyacetone phosphate; Eicosadienoyl-CoA; Eicosanoyl-CoA; Glycerol 3-phosphate; Hydrogen Ion; LysoPA(20:0/0:0); NAD; NADH; PA(20:0/20:3(8Z,11Z,14Z)); Phosphate; TG(20:0/20:3(8Z,11Z,14Z)/20:2(11Z,14Z)); Water

## Description
A triglyceride (TG, triacylglycerol, TAG, or triacylglyceride) is an ester derived from glycerol and three fatty acids. Triglycerides are the main constituents of body fat in humans and other animals, as well as vegetable fat. They are also present in the blood to enable the bidirectional transference of adipose fat and blood glucose from the liver, and are a major component of human skin oils. (Wikipedia) De novo biosynthesis of triglycerides is also known as the phosphatidic acid pathway, and it is mainly associated with the liver and adipose tissue. All membrane-localized enzymes are coloured dark green in the image. First, dihydroxyacetone phosphate (or glycerone phosphate) from glycolysis is used by the cytosolic enzyme glycerol-3-phosphate dehydrogenase [NAD(+)] to synthesize sn-glycerol 3-phosphate. Second, the mitochondrial outer membrane enzyme glycerol-3-phosphate acyltransferase esterifies an acyl-group to the sn-1 position of sn-glycerol 3-phosphate to form 1-acyl-sn-glycerol 3-phosphate (lysophosphatidic acid or LPA). The next three steps are localized to the endoplasmic reticulum membrane. The enzyme 1-acyl-sn-glycerol-3-phosphate acyltransferase converts LPA into phosphatidic acid (1,2-diacyl-sn-glycerol 3-phosphate) by esterifying an acyl-group to the sn-2 position of the glycerol backbone. Next, magnesium-dependent phosphatidate phosphatase catalyzes the conversion of phosphatidic acid into diacylglycerol. Last, the enzyme diacylglycerol O-acyltransferase synthesizes triacylglycerol from diacylglycerol and a fatty acyl-CoA.

## References
PMID 16305752, PMID 16276094, PMID 11860120, PMID 19393038, PMID 11827942, PMID 12077321

Pathway: De Novo Triacylglycerol Biosynthesis TG(20:0/20:3(8Z,11Z,14Z)/20:2(11Z,14Z)) (SMP0159730)